Pathway: Phosphonate and phosphinate metabolism - Escherichia coli O111:H- 11128 (EHEC)
KEGG pathway eoi00440
Organism: Escherichia coli O111:H- 11128 (EHEC) (Prokaryotes > Bacteria > Enterobacteria > Escherichia)
The steps and any description are KEGG's general ones. This genome's genes are matched to them by orthology.
Class: Metabolism > Metabolism of other amino acids

Reactions
Methylphosphonate => alpha-D-Ribose 1-methylphosphonate 5-triphosphate. ATP + Methylphosphonate <=> alpha-D-Ribose 1-methylphosphonate 5-triphosphate + Adenine (R10185, EC 2.7.8.37). Catalysed by alpha-D-ribose 1-methylphosphonate 5-triphosphate synthase subunit PhnL: phnL (ECO111_4967); alpha-D-ribose 1-methylphosphonate 5-triphosphate synthase subunit PhnI: phnI (ECO111_4970); alpha-D-ribose 1-methylphosphonate 5-triphosphate synthase subunit PhnH: phnH (ECO111_4971); alpha-D-ribose 1-methylphosphonate 5-triphosphate synthase subunit PhnG: phnG (ECO111_4972).
alpha-D-Ribose 1-methylphosphonate 5-triphosphate => alpha-D-Ribose 1-methylphosphonate 5-phosphate. alpha-D-Ribose 1-methylphosphonate 5-triphosphate + H2O <=> alpha-D-Ribose 1-methylphosphonate 5-phosphate + Diphosphate (R10186, EC 3.6.1.63). Catalysed by alpha-D-ribose 1-methylphosphonate 5-triphosphate diphosphatase: phnM (ECO111_4966).
alpha-D-Ribose 1-methylphosphonate 5-phosphate => Methane + alpha-D-Ribose 1,2-cyclic phosphate 5-phosphate. alpha-D-Ribose 1-methylphosphonate 5-phosphate + S-Adenosyl-L-methionine + Reduced acceptor <=> alpha-D-Ribose 1,2-cyclic phosphate 5-phosphate + Methane + L-Methionine + 5'-Deoxyadenosine + Acceptor (R10204, EC 4.7.1.1). Catalysed by alpha-D-ribose 1-methylphosphonate 5-phosphate C-P lyase: phnJ (ECO111_4969).
alpha-D-Ribose 1,2-cyclic phosphate 5-phosphate => D-Ribose 1,5-bisphosphate. alpha-D-Ribose 1,2-cyclic phosphate 5-phosphate + H2O <=> D-Ribose 1,5-bisphosphate (R10205, EC 3.1.4.55). Catalysed by phosphoribosyl 1,2-cyclic phosphate phosphodiesterase: phnP (ECO111_4963).
N-Trimethyl-2-aminoethylphosphonate => CMP-N-trimethyl-2-aminoethylphosphonate. CTP + N-Trimethyl-2-aminoethylphosphonate <=> Diphosphate + CMP-N-trimethyl-2-aminoethylphosphonate (R02590, EC 2.7.7.15). Catalysed by choline-phosphate cytidylyltransferase: ECO111_0266.
2-Aminoethylphosphonate => 2-Acetamidoethylphosphonate. Acetyl-CoA + 2-Aminoethylphosphonate <=> 2-Acetamidoethylphosphonate + CoA (R11479, EC 2.3.1.280). Catalysed by (aminoalkyl)phosphonate N-acetyltransferase / [protein]-L-lysine N-acetyltransferase: phnO (ECO111_4964).
